Arginine and proline metabolism in Ligilactobacillus salivarius
Subsystem of Lactobacillus salivarius strain KLW009 (Tjmoutinho/Lactobacillus), a genome-scale metabolic model of Ligilactobacillus salivarius. It holds 15 reactions and 17 genes.
The model file names no subsystems; reactions are grouped by the subsystem or pathway that their identifiers have in BiGG, VMH, KEGG or MetaCyc, so a group may be only a fragment of its pathway.

reaction | equation | compartment | EC | gene rule | PMID
ATP:L-glutamate 5-phosphotransferase | ATP + L-Glutamate <=> ADP + L-Glutamyl 5-phosphate | cytosol | 2.7.2.11 | 1624__SBML_DOTcSBML_DOT__peg_._1501 | -
L-glutamate-5-semialdehyde:NADP+ 5-oxidoreductase (phosphorylating) | NADPH + H+ + L-Glutamyl 5-phosphate => NADP + Phosphate + L-Glutamate5-semialdehyde | cytosol | 1.2.1.41 | 1624__SBML_DOTcSBML_DOT__peg_._1500 | -
L-glutamate 5-semialdehyde dehydratase (spontaneous) | L-Glutamate5-semialdehyde => H2O + H+ + 1-Pyrroline-5-carboxylate | cytosol | - | - | -
L-Proline:NADP+ 5-oxidoreductase | NADP + L-Proline <=> NADPH + 2 H+ + 1-Pyrroline-5-carboxylate | cytosol | 1.5.1.2 | 1624__SBML_DOTcSBML_DOT__peg_._983 | -
L-Proline:NAD+ 5-oxidoreductase | NAD + L-Proline <=> NADH + 2 H+ + 1-Pyrroline-5-carboxylate | cytosol | 1.5.1.2 | 1624__SBML_DOTcSBML_DOT__peg_._983 | -
gamma-glutamyl-gamma aminobutyric acid dehydrogenase | H2O + NADP + gamma-glutamyl-gamma-butyraldehyde => NADPH + 2 H+ + gamma-Glutamyl-GABA | cytosol | 1.2.1.- | 1624__SBML_DOTcSBML_DOT__peg_._1743 | -
4-Guanidinobutanamide amidohydrolase | H2O + 4-Guanidinobutanamide => NH3 + 4-Guanidinobutanoate | cytosol | 3.5.1.4 | 1624__SBML_DOTcSBML_DOT__peg_._431 | -
L-Arginine:4-aminobutanoate amidinotransferase | L-Arginine + GABA <=> Ornithine + 4-Guanidinobutanoate | cytosol | 2.1.4.1 | 1624__SBML_DOTcSBML_DOT__peg_._412 or 1624__SBML_DOTcSBML_DOT__peg_._459 | -
L-ornithine carboxy-lyase (putrescine-forming) | Ornithine + H+ => CO2 + Putrescine | cytosol | 4.1.1.17 | 1624__SBML_DOTcSBML_DOT__peg_._1996 or 1624__SBML_DOTcSBML_DOT__peg_._1518 | -
L-ornithine ammonia-lyase (cyclizing; L-proline-forming) | Ornithine <=> NH3 + L-Proline | cytosol | 4.3.1.12 | 1624__SBML_DOTcSBML_DOT__peg_._1669 or 1624__SBML_DOTcSBML_DOT__peg_._1670 | -
proline racemase | L-Proline <=> D-Proline | cytosol | 5.1.1.4 | 1624__SBML_DOTcSBML_DOT__peg_._844 | -
5-Aminopentanoate:lipoate oxidoreductase (cyclizing) | 5-Aminopentanoate + Lipoate <=> D-Proline + Dihydrolipoate | cytosol | 1.21.4.1, 1.4.1.12 | 1624__SBML_DOTcSBML_DOT__peg_._847 or (1624__SBML_DOTcSBML_DOT__peg_._845 or 1624__SBML_DOTcSBML_DOT__peg_._849) or (1624__SBML_DOTcSBML_DOT__peg_._845 or 1624__SBML_DOTcSBML_DOT__peg_._849) | -
carbamoyl-phosphate:N2-acetyl-L-ornithine carbamoyltransferase | Carbamoylphosphate + N-Acetylornithine => Phosphate + H+ + N-Acetyl-L-citrulline | cytosol | 2.1.3.9 | 1624__SBML_DOTcSBML_DOT__peg_._102 or 1624__SBML_DOTcSBML_DOT__peg_._413 | -
4-aminobutanal:NAD+ 1-oxidoreductase | H2O + NAD + 4-Aminobutanal => NADH + 2 H+ + GABA | cytosol | 1.2.1.-, 1.2.1.19, 1.2.1.3 | 1624__SBML_DOTcSBML_DOT__peg_._1743 | -
rxn05126 | H2O + NAD + gamma-glutamyl-gamma-butyraldehyde => NADH + 2 H+ + gamma-Glutamyl-GABA | cytosol | 1.2.1.- | 1624__SBML_DOTcSBML_DOT__peg_._1743 | -